Reactions with no subsystem in Odoribacter splanchnicus DSM 20712 (part 2 of 2)
Subsystem of . (ModelSEED/MicrobiomeNotebooks), a genome-scale metabolic model of Odoribacter splanchnicus DSM 20712. It holds 252 reactions and 210 genes.

126. murein D,D-carboxypeptidase (murein5px4p) (periplasm) (rxn08890_c0), EC 3.4.16.4
   H2O + two disacharide linked murein units, pentapeptide crosslinked tetrapeptide (A2pm->D-ala) (middle of chain) <=> D-Alanine + two disacharide linked murein units, tetrapeptide corsslinked tetrapeptide (A2pm->D-ala) (middle of chain)  (cytosol)
   Genes: GBBCGM_06770

127. murein D,D-endopeptidase (murein4px4p) (periplasm) (rxn08895_c0)
   H2O + two disacharide linked murein units, tetrapeptide corsslinked tetrapeptide (A2pm->D-ala) (middle of chain) <=> two linked disacharide tetrapeptide murein units (uncrosslinked, middle of chain)  (cytosol)
   Genes: GBBCGM_06770

128. 7-methyl-3-oxo-octanoyl-ACP:NADP+ oxidoreductase (rxn05389_c0), EC 1.1.1.0
   NADPH + H+ + 7-methyl-3-oxo-octanoyl-ACP <=> NADP + 7-methyl-3-hydroxy-octanoyl-ACP  (cytosol)
   Genes: GBBCGM_03370

129. 7-methyl-3-hydroxy-octanoyl-ACP hydro-lyase (rxn05390_c0), EC 4.2.1.0
   7-methyl-3-hydroxy-octanoyl-ACP <=> H2O + 7-methyl-trans-oct-2-enoyl-ACP  (cytosol)
   Genes: GBBCGM_09725

130. 7-methyl-trans-oct-2-enoyl-ACP:NAD+ oxidoreductase (A-specific) (rxn05440_c0), EC 1.3.1.0
   NADH + H+ + 7-methyl-trans-oct-2-enoyl-ACP => NAD + 7-methyl-octanoyl-ACP  (cytosol)
   Genes: GBBCGM_03835

131. aminopeptidase (rxn12643_c0), EC 3.4.13.18
   H2O + Ala-Leu => L-Alanine + L-Leucine  (cytosol)
   Genes: GBBCGM_07425 or GBBCGM_11875 or GBBCGM_17635

132. isotetradecanoyl-lipoteichoic acid synthesis (n=24), linked, unsubstituted (rxn10294_c0), EC 2.7.8.12
   24 CDPglycerol + Diglucosyl-1,2 diisotetradecanoylglycerol <=> 24 CMP + 24 H+ + Isotetradecanoyllipoteichoic acid (n=24), linked, unsubstituted  (cytosol)
   Genes: GBBCGM_18195

133. isotetradecanoyl-lipoteichoic acid synthesis (n=24), linked, N-acetylglucosamine substituted (rxn10312_c0), EC 2.7.8.-
   24 UDP-N-acetylglucosamine + Isotetradecanoyllipoteichoic acid (n=24), linked, unsubstituted <=> 24 UDP + Isotetradecanoyllipoteichoic acid (n=24), linked, N-acetyl-D-glucosamine  (cytosol)
   Genes: GBBCGM_04725

134. FACOAL170(anteiso) (rxn05251_c0), EC 6.2.1.3
   ATP + CoA + fa12 => PPi + AMP + fa12coa  (cytosol)
   Genes: GBBCGM_02650 or GBBCGM_04905 or GBBCGM_04990 or GBBCGM_06635 or GBBCGM_06640 or GBBCGM_14865

135. 14-methyl-3-oxo-pentadecanoyl-ACP:NADP+ oxidoreductase (rxn05430_c0), EC 1.1.1.0
   NADPH + H+ + 14-methyl-3-oxo-pentadecanoyl-ACP <=> NADP + 14-methyl-3-hydroxy-pentadecanoyl-ACP  (cytosol)
   Genes: GBBCGM_03370

136. polyphosphate kinase (rxn09176_c0), EC 2.7.4.1
   ATP + Phosphate <=> ADP + PPi  (cytosol)
   Genes: GBBCGM_09055

137. dTDP-6-deoxy-L-mannose:NADP+ 4-oxidoreductase (rxn03269_c0), EC 1.1.1.133
   NADP + GDP-L-rhamnose <=> NADPH + H+ + GDP-4-oxo-L-rhamnose  (cytosol)
   Genes: GBBCGM_04710 or GBBCGM_15420

138. 6-methyl-3-oxo-octanoyl-ACP:NADP+ oxidoreductase (rxn05364_c0), EC 1.1.1.0
   NADPH + H+ + 6-methyl-3-oxo-octanoyl-ACP <=> NADP + 6-methyl-3-hydroxy-octanoyl-ACP  (cytosol)
   Genes: GBBCGM_03370

139. N-Acetyl-D-glucosamine(anhydrous)N-Acetylmuramyl-tripeptide amidase (rxn08073_c0)
   H2O + N-Acetyl-D-glucosamine(anhydrous)N-Acetylmuramyl-tripeptide <=> L-alanine-D-glutamate-meso-2,6-diaminoheptanedioate + N-Acetyl-D-glucosamine(anhydrous)N-Acetylmuramic acid  (cytosol)
   Genes: GBBCGM_05735 or GBBCGM_18815

140. anhydrous-N-Acetylmuramyl-tripeptide amidase (rxn08123_c0)
   H2O + 1,6-anhydrous-N-Acetylmuramyl-tripeptide <=> L-alanine-D-glutamate-meso-2,6-diaminoheptanedioate + 1,6-anhydrous-N-Acetylmuramate  (cytosol)
   Genes: GBBCGM_05735 or GBBCGM_18815

141. anhydrous-N-Acetylmuramyl-tetrapeptide amidase (rxn08124_c0)
   H2O + 1,6-anhydrous-N-Acetylmuramyl-tetrapeptide <=> L-alanine-D-glutamate-meso-2,6-diaminoheptanedioate-D-alanine + 1,6-anhydrous-N-Acetylmuramate  (cytosol)
   Genes: GBBCGM_05735 or GBBCGM_18815

142. N-Acetyl-D-glucosamine(anhydrous)N-Acetylmuramyl-tetrapeptide amidase (rxn08076_c0)
   H2O + N-Acetyl-D-glucosamine(anhydrous)N-Acetylmuramyl-tetrapeptide <=> L-alanine-D-glutamate-meso-2,6-diaminoheptanedioate-D-alanine + N-Acetyl-D-glucosamine(anhydrous)N-Acetylmuramic acid  (cytosol)
   Genes: GBBCGM_05735 or GBBCGM_18815

143. 12-methyl-3-oxo-tetra-decanoyl-ACP:NADP+ oxidoreductase (rxn05376_c0), EC 1.1.1.0
   NADPH + H+ + 12-methyl-3-oxo-tetra-decanoyl-ACP <=> NADP + 12-methyl-3-hydroxy-tetra-decanoyl-ACP  (cytosol)
   Genes: GBBCGM_03370

144. O16 antigen polymerase (periplasm) (rxn09022_c0)
   2 O16 antigen undecaprenyl diphosphate <=> Bactoprenyl diphosphate + (O16 antigen)x2 undecaprenyl diphosphate  (cytosol)
   Genes: GBBCGM_10180 or GBBCGM_14785

145. Peptidoglycan subunit synthesis (rxn10199_c0)
   Undecaprenyl-diphospho-N-acetylmuramoyl--N-acetylglucosamine-L-ala-D-glu-meso-2-6-diaminopimeloyl-D-ala-D-ala + Peptidoglycan polymer (n-1 subunits) <=> Bactoprenyl diphosphate + Peptidoglycan polymer (n subunits)  (cytosol)
   Genes: GBBCGM_04455 or GBBCGM_08050

146. isohexadecanoyl-Diacylglycerol kinase (rxn10258_c0), EC 2.7.1.107
   ATP + 1,2-Diisohexadecanoyl-sn-glycerol => ADP + 1,2-diisohexadecanoyl-sn-glycerol 3-phosphate  (cytosol)
   Genes: GBBCGM_07150 or GBBCGM_08030 or GBBCGM_18170

147. isohexadecanoyl-phosphatidate cytidylyltransferase (rxn10225_c0), EC 2.7.7.41
   CTP + 1,2-diisohexadecanoyl-sn-glycerol 3-phosphate => PPi + H+ + CDP-1,2-diisohexadecanoylglycerol  (cytosol)
   Genes: GBBCGM_02540

148. diacylglycerol kinase (n-C18:0) (rxn08299_c0), EC 2.7.1.107
   ATP + 1,2-Diacyl-sn-glycerol dioctadecanoyl => ADP + 1,2-dioctadecanoyl-sn-glycerol 3-phosphate  (cytosol)
   Genes: GBBCGM_07150 or GBBCGM_08030 or GBBCGM_18170

149. Phospholipase A1 (phosphatidate, n-C18:0) (periplasm) (rxn09128_c0), EC 3.1.1.32
   H2O + 1,2-dioctadecanoyl-sn-glycerol 3-phosphate <=> H+ + ocdca + 2-octadecanoyl-sn-glycerol 3-phosphate  (cytosol)
   Genes: GBBCGM_01985

150. CDP-diacylglycerol synthetase (n-C18:0) (rxn08311_c0), EC 2.7.7.41
   CTP + 1,2-dioctadecanoyl-sn-glycerol 3-phosphate => PPi + H+ + CDP-1,2-dioctadecanoylglycerol  (cytosol)
   Genes: GBBCGM_02540

151. 14-methyl-3-oxo-hexa-decanoyl-ACP:NADP+ oxidoreductase (rxn05380_c0), EC 1.1.1.0
   NADPH + H+ + 14-methyl-3-oxo-hexa-decanoyl-ACP <=> NADP + 14-methyl-3-hydroxy-hexa-decanoyl-ACP  (cytosol)
   Genes: GBBCGM_03370

152. 14-methyl-3-hydroxy-hexa-decanoyl-ACP hydro-lyase (rxn05381_c0), EC 4.2.1.0
   14-methyl-3-hydroxy-hexa-decanoyl-ACP <=> H2O + 14-methyl-trans-hexa-dec-2-enoyl-ACP  (cytosol)
   Genes: GBBCGM_09725

153. 14-methyl-trans-hexa-dec-2-enoyl-ACP:NAD+ oxidoreductase (A-specific) (rxn05438_c0), EC 1.3.1.0
   NADH + H+ + 14-methyl-trans-hexa-dec-2-enoyl-ACP => NAD + 14-methyl-hexa-decanoyl-ACP  (cytosol)
   Genes: GBBCGM_03835

154. Adenosine 3',5'-bisphosphate 3'-phosphohydrolase (rxn00137_c0), EC 3.1.3.7
   H2O + Adenosine 3-5-bisphosphate => Phosphate + AMP  (cytosol)
   Genes: GBBCGM_02815 or GBBCGM_03005

155. NADH:hydrogen-peroxide oxidoreductase (rxn00066_c0), EC 1.11.1.1
   NADH + H2O2 + H+ => 2 H2O + NAD  (cytosol)
   Genes: GBBCGM_14135 and GBBCGM_14140 and GBBCGM_14135

156. fatty-acid--CoA ligase (hexadecenoate), peroxisomal (rxn09450_c0)
   ATP + CoA + hexadecenoate => PPi + AMP + Hexadecenoyl-CoA  (cytosol)
   Genes: GBBCGM_02650 or GBBCGM_04905 or GBBCGM_04990 or GBBCGM_06635 or GBBCGM_06640 or GBBCGM_14865

157. Maltodextrin glucosidase (dextrin) (rxn09989_c0)
   5 H2O + Dextrin => 6 D-Glucose  (cytosol)
   Genes: GBBCGM_01410

158. 11-methyl-3-oxo-dodecanoyl-ACP:NADP+ oxidoreductase (rxn05397_c0), EC 1.1.1.0
   NADPH + H+ + 11-methyl-3-oxo-dodecanoyl-ACP <=> NADP + 11-methyl-3-hydroxy-dodecanoyl-ACP  (cytosol)
   Genes: GBBCGM_03370

159. 11-methyl-3-hydroxy-dodecanoyl-ACP hydro-lyase (rxn05398_c0), EC 4.2.1.0
   11-methyl-3-hydroxy-dodecanoyl-ACP <=> H2O + 11-methyl-trans-dodec-2-enoyl-ACP  (cytosol)
   Genes: GBBCGM_09725

160. 11-methyl-trans-dodec-2-enoyl-ACP:NAD+ oxidoreductase (A-specific) (rxn05442_c0), EC 1.3.1.0
   NADH + H+ + 11-methyl-trans-dodec-2-enoyl-ACP => NAD + 11-methyl-dodecanoyl-ACP  (cytosol)
   Genes: GBBCGM_03835

161. 15-methyl-3-oxo-hexa-decanoyl-ACP:NADP+ oxidoreductase (rxn05405_c0), EC 1.1.1.0
   NADPH + H+ + 15-methyl-3-oxo-hexa-decanoyl-ACP <=> NADP + 15-methyl-3-hydroxy-hexa-decanoyl-ACP  (cytosol)
   Genes: GBBCGM_03370

162. 15-methyl-3-hydroxy-hexa-decanoyl-ACP hydro-lyase (rxn05406_c0), EC 4.2.1.0
   15-methyl-3-hydroxy-hexa-decanoyl-ACP <=> H2O + 15-methyl-trans-hexa-dec-2-enoyl-ACP  (cytosol)
   Genes: GBBCGM_09725

163. 15-methyl-trans-hexa-dec-2-enoyl-ACP:NAD+ oxidoreductase (A-specific) (rxn05444_c0), EC 1.3.1.0
   NADH + H+ + 15-methyl-trans-hexa-dec-2-enoyl-ACP => NAD + 15-methyl-hexa-decanoyl-ACP  (cytosol)
   Genes: GBBCGM_03835

164. isoheptadecanoyl-Diacylglycerol kinase (rxn10253_c0), EC 2.7.1.107
   ATP + 1,2-Diisoheptadecanoyl-sn-glycerol <=> ADP + 1,2-diisoheptadecanoyl-sn-glycerol 3-phosphate  (cytosol)
   Genes: GBBCGM_07150 or GBBCGM_08030 or GBBCGM_18170

165. isoheptadecanoyl-phosphatidate cytidylyltransferase (rxn10220_c0), EC 2.7.7.41
   CTP + 1,2-diisoheptadecanoyl-sn-glycerol 3-phosphate => PPi + H+ + CDP-1,2-diisoheptadecanoylglycerol  (cytosol)
   Genes: GBBCGM_02540

166. 3-hydroxyacyl-[acyl-carrier-protein] dehydratase (n-C18:0) (rxn07979_c0), EC 4.2.1.61
   R-3-Hydroxyoctadecanoyl-acyl-carrierprotein- <=> H2O + trans-octadec-2-enoyl-[acyl-carrier protein]  (cytosol)
   Genes: GBBCGM_09725

167. enoyl-[acyl-carrier-protein] reductase (NADH) (n-C18:0) (rxn08396_c0), EC 1.3.1.9
   NADH + H+ + trans-octadec-2-enoyl-[acyl-carrier protein] <=> NAD + Octadecanoyl-ACP  (cytosol)
   Genes: GBBCGM_03835

168. teichuronic acid (n=45), unlinked, GalNAc-GlcA repeated (rxn09996_c0)
   45 UDPglucuronate + 45 UDP-N-acetyl-D-galactosamine <=> 45 UDP + 45 UMP + teichuronic acid (GlcA + GalNac, 45 repeating unit)  (cytosol)
   Genes: GBBCGM_00650

169. 2-Acetolactate methylmutase (rxn02187_c0), EC 5.4.99.3
   ALCTT <=> 2-Oxo-3-hydroxyisovalerate  (cytosol)
   Genes: GBBCGM_14835

170. 3-Oxooctodecanoyl-ACP:malonyl-[acyl-carrier-protein] C-acyltransferase (decarboxylating) (rxn05460_c0), EC 2.3.1.0
   hexadecanoyl-acp + Malonyl-acyl-carrierprotein- => CO2 + ACP + 3-Oxooctodecanoyl-ACP  (cytosol)
   Genes: GBBCGM_15200

171. 3-Hydroxyoctodecanoyl-ACP:NADP+ oxidoreductase (rxn05461_c0), EC 1.1.1.0
   NADPH + H+ + 3-Oxooctodecanoyl-ACP <=> NADP + 3-Hydroxyoctodecanoyl-ACP  (cytosol)
   Genes: GBBCGM_03370 or GBBCGM_03370 or GBBCGM_04895 or GBBCGM_15335

172. trans-Octodec-2-enoyl-ACP hydro-lyase (rxn05462_c0), EC 4.2.1.0
   3-Hydroxyoctodecanoyl-ACP <=> H2O + trans-Octodec-2-enoyl-ACP  (cytosol)
   Genes: GBBCGM_09725

173. trans-Octodec-2-enoyl-ACP:NAD+ oxidoreductase (A-specific) (rxn05464_c0), EC 1.3.1.0
   NADH + H+ + trans-Octodec-2-enoyl-ACP => NAD + Octodecanoyl-ACP  (cytosol)
   Genes: GBBCGM_03835

174. anteisopentadecanoyl-Diacylglycerol kinase (rxn10257_c0), EC 2.7.1.107
   ATP + 1,2-Dianteisopentadecanoyl-sn-glycerol <=> ADP + 1,2-dianteisopentadecanoyl-sn-glycerol 3-phosphate  (cytosol)
   Genes: GBBCGM_07150 or GBBCGM_08030 or GBBCGM_18170

175. anteisopentadecanoyl-phosphatidate cytidylyltransferase (rxn10224_c0), EC 2.7.7.41
   CTP + 1,2-dianteisopentadecanoyl-sn-glycerol 3-phosphate => PPi + H+ + CDP-1,2-dianteisopentadecanoylglycerol  (cytosol)
   Genes: GBBCGM_02540

176. anteisopentadecanoyl-lipoteichoic acid synthesis (n=24), linked, unsubstituted (rxn10296_c0), EC 2.7.8.12
   24 CDPglycerol + Diglucosyl-1,2 dianteisopentadecanoylglycerol <=> 24 CMP + 24 H+ + Anteisopentadecanoyllipoteichoic acid (n=24), linked, unsubstituted  (cytosol)
   Genes: GBBCGM_18195

177. anteisopentadecanoyl-lipoteichoic acid synthesis (n=24), linked, N-acetylglucosamine substituted (rxn10314_c0), EC 2.7.8.-
   24 UDP-N-acetylglucosamine + Anteisopentadecanoyllipoteichoic acid (n=24), linked, unsubstituted <=> 24 UDP + Anteisopentadecanoyllipoteichoic acid (n=24), linked, N-acetyl-D-glucosamine  (cytosol)
   Genes: GBBCGM_04725

178. 9-methyl-3-oxo-decanoyl-ACP:NADP+ oxidoreductase (rxn05393_c0), EC 1.1.1.0
   NADPH + H+ + 9-methyl-3-oxo-decanoyl-ACP <=> NADP + 9-methyl-3-hydroxy-decanoyl-ACP  (cytosol)
   Genes: GBBCGM_03370

179. anteisoheptadecanoyl-lipoteichoic acid synthesis (n=24), linked, unsubstituted (rxn10293_c0), EC 2.7.8.12
   24 CDPglycerol + Diglucosyl-1,2 dianteisoheptadecanoylglycerol <=> 24 CMP + 24 H+ + Anteisoheptadecanoyllipoteichoic acid (n=24), linked, unsubstituted  (cytosol)
   Genes: GBBCGM_18195

180. DNA synthesis (rxn05294_c0)
   0.516638 dATP + 0.516638 dCTP + 0.516638 dGTP + 0.516638 TTP => DNA + 2.06655 PPi  (cytosol)
   Genes: GBBCGM_03555 and (GBBCGM_03830 or GBBCGM_15185) and GBBCGM_00005 and GBBCGM_03280 and GBBCGM_01815 and GBBCGM_14615 and GBBCGM_05275 and GBBCGM_12755 and GBBCGM_05710 and (GBBCGM_06050 or GBBCGM_12970 or GBBCGM_18540) and GBBCGM_03860 and GBBCGM_01095 and (GBBCGM_12970 or GBBCGM_18540) and GBBCGM_13310

181. FACOAL140(ISO) (rxn05247_c0), EC 6.2.1.3
   ATP + CoA + fa1 => PPi + AMP + fa1coa  (cytosol)
   Genes: GBBCGM_02650 or GBBCGM_04905 or GBBCGM_04990 or GBBCGM_06635 or GBBCGM_06640 or GBBCGM_14865

182. 9-methyl-trans-dec-2-enoyl-ACP:NAD+ oxidoreductase (A-specific) (rxn05441_c0), EC 1.3.1.0
   NADH + H+ + 9-methyl-trans-dec-2-enoyl-ACP => NAD + 9-methyl-decanoyl-ACP  (cytosol)
   Genes: GBBCGM_03835

183. 4-methyl-trans-pent-2-enoyl-ACP:NAD+ oxidoreductase (A-specific) (rxn05445_c0), EC 1.3.1.0
   NADH + H+ + 4-methyl-trans-pent-2-enoyl-ACP => NAD + 4-methyl-pentanoyl-ACP  (cytosol)
   Genes: GBBCGM_03835

184. 12-methyl-trans-tridec-2-enoyl-ACP:NAD+ oxidoreductase (A-specific) (rxn05449_c0), EC 1.3.1.0
   NADH + H+ + 12-methyl-trans-tridec-2-enoyl-ACP => NAD + 12-methyl-tridecanoyl-ACP  (cytosol)
   Genes: GBBCGM_03835

185. FACOAL170(ISO) (rxn05252_c0), EC 6.2.1.3
   ATP + CoA + fa11 => PPi + AMP + fa11coa  (cytosol)
   Genes: GBBCGM_02650 or GBBCGM_04905 or GBBCGM_04990 or GBBCGM_06635 or GBBCGM_06640 or GBBCGM_14865

186. isopentadecanoyl-lipoteichoic acid synthesis (n=24), linked, unsubstituted (rxn10295_c0), EC 2.7.8.12
   24 CDPglycerol + Diglucosyl-1,2 diisopentadecanoylglycerol <=> 24 CMP + 24 H+ + Isopentadecanoyllipoteichoic acid (n=24), linked, unsubstituted  (cytosol)
   Genes: GBBCGM_18195

187. isopentadecanoyl-lipoteichoic acid synthesis (n=24), linked, N-acetylglucosamine substituted (rxn10313_c0), EC 2.7.8.-
   24 UDP-N-acetylglucosamine + Isopentadecanoyllipoteichoic acid (n=24), linked, unsubstituted <=> 24 UDP + Isopentadecanoyllipoteichoic acid (n=24), linked, N-acetyl-D-glucosamine  (cytosol)
   Genes: GBBCGM_04725

188. FACOAL150(ISO) (rxn05249_c0), EC 6.2.1.3
   ATP + CoA + fa3 => PPi + AMP + fa3coa  (cytosol)
   Genes: GBBCGM_02650 or GBBCGM_04905 or GBBCGM_04990 or GBBCGM_06635 or GBBCGM_06640 or GBBCGM_14865

189. Dihydrolipoamide:NAD+ oxidoreductase (rxn01241_c0), EC 1.8.1.4
   NAD + Dihydrolipoamide <=> NADH + H+ + Lipoamide  (cytosol)
   Genes: GBBCGM_11135 or GBBCGM_06620

190. murein D,D-endopeptidase (murein4px4px4p) (periplasm) (rxn08898_c0)
   H2O + three disacharide linked murein units (tetrapeptide crosslinked tetrapeptide (A2pm->D-ala) & tetrapeptide corsslinked tetrapeptide (A2pm->D-ala)) (middle of chain) <=> three disacharide linked murein units (tetrapeptide crosslinked tetrapeptide (A2pm->D-ala), one uncrosslinked tetrapaptide) (middle of chain)  (cytosol)
   Genes: GBBCGM_06770

191. 3-(indol-3-yl)pyruvate:ferredoxin oxidoreductase (decarboxylating,CoA-indole-acetylating) (rxn07193_c0), EC 1.2.7.8
   CoA + Indolepyruvate + Oxidizedferredoxin <=> CO2 + S-2-(Indol-3-yl)acetyl-CoA + Reducedferredoxin  (cytosol)
   Genes: GBBCGM_11085 and GBBCGM_11080

192. diacylglycerol kinase (n-C12:0) (rxn08294_c0), EC 2.7.1.107
   ATP + 1,2-Diacyl-sn-glycerol didodecanoyl => ADP + 1,2-didodecanoyl-sn-glycerol 3-phosphate  (cytosol)
   Genes: GBBCGM_07150 or GBBCGM_08030 or GBBCGM_18170

193. CDP-diacylglycerol synthetase (n-C12:0) (rxn08306_c0), EC 2.7.7.41
   CTP + 1,2-didodecanoyl-sn-glycerol 3-phosphate => PPi + H+ + CDP-1,2-didodecanoylglycerol  (cytosol)
   Genes: GBBCGM_02540

194. 6-methyl-3-oxo-heptanoyl-ACP:NADP+ oxidoreductase (rxn05414_c0), EC 1.1.1.0
   NADPH + H+ + 6-methyl-3-oxo-heptanoyl-ACP <=> NADP + 6-methyl-3-hydroxy-heptanoyl-ACP  (cytosol)
   Genes: GBBCGM_03370

195. 8-methyl-trans-non-2-enoyl-ACP:NAD+ oxidoreductase (A-specific) (rxn05447_c0), EC 1.3.1.0
   NADH + H+ + 8-methyl-trans-non-2-enoyl-ACP => NAD + 8-methyl-nonanoyl-ACP  (cytosol)
   Genes: GBBCGM_03835

196. myristoyl-lipoteichoic acid synthesis (n=24), linked, unsubstituted (rxn10290_c0), EC 2.7.8.12
   24 CDPglycerol + Diglucosyl-1,2 dimyristoylglycerol <=> 24 CMP + 24 H+ + Myristoyllipoteichoic acid (n=24), linked, unsubstituted  (cytosol)
   Genes: GBBCGM_18195

197. myristoyl-lipoteichoic acid synthesis (n=24), linked, N-acetylglucosamine substituted (rxn10308_c0), EC 2.7.8.-
   24 UDP-N-acetylglucosamine + Myristoyllipoteichoic acid (n=24), linked, unsubstituted <=> 24 UDP + Myristoyllipoteichoic acid (n=24), linked, N-acetyl-D-glucosamine  (cytosol)
   Genes: GBBCGM_04725

198. Undecaprenyl-diphospho-N-acetylmuramoyl-(N-acetylglucosamine)- (rxn03409_c0), EC 6.3.1.2
   ATP + NH3 + Undecaprenyl-diphospho-N-acetylmuramoyl--N-acetylglucosamine-L-ala-D-glu-meso-2-6-diaminopimeloyl-D-ala-D-ala => ADP + Phosphate + H+ + Undecaprenyl-diphospho-N-acetylmuramoyl-(N-acetylglucosamine)-L-alanyl-D-glutaminyl-meso-2,6-diaminopimeloyl-D-alanyl-D-alanine  (cytosol)
   Genes: GBBCGM_14340

199. CDP-glycerol:poly(glycerophosphate) glycerophosphotransferase (rxn10192_c0), EC 2.7.8.12
   45 CDPglycerol + N-Acetyl-beta-D-mannosaminyl-1,4-N-acetyl-D- glucosaminyldiphosphoundecaprenol <=> 45 CMP + 45 H+ + Prenol-45n teichoic acid  (cytosol)
   Genes: GBBCGM_18195

200. mRNA synthesis (rxn05295_c0)
   0.400316 CTP + 0.645033 GTP + 0.432248 UTP + 0.524271 ATP => mRNA + 2.00187 PPi  (cytosol)
   Genes: GBBCGM_01425 and GBBCGM_15205 and GBBCGM_07145 and (GBBCGM_10055 or GBBCGM_10060) and GBBCGM_11845 and GBBCGM_13945 and GBBCGM_09740 and (GBBCGM_08165 or GBBCGM_10715)

201. 3-hydroxyacyl-[acyl-carrier-protein] dehydratase (n-C14:1) (rxn07977_c0), EC 4.2.1.61
   (R)-3-hydroxy-cis-myristol-7-eoyl-[acyl-carrier protein] <=> H2O + trans-3-cis-7-myristoleoyl-[acyl-carrier protein]  (cytosol)
   Genes: GBBCGM_09725

202. 8-methyl-3-oxo-decanoyl-ACP:NADP+ oxidoreductase (rxn05368_c0), EC 1.1.1.0
   NADPH + H+ + 8-methyl-3-oxo-decanoyl-ACP <=> NADP + 8-methyl-3-hydroxy-decanoyl-ACP  (cytosol)
   Genes: GBBCGM_03370

203. palmitoyl-lipoteichoic acid synthesis (n=24), linked, unsubstituted (rxn10289_c0), EC 2.7.8.12
   24 CDPglycerol + Diglucosyl-1,2 dipalmitoylglycerol <=> 24 CMP + 24 H+ + Palmitoyllipoteichoic acid (n=24), linked, unsubstituted  (cytosol)
   Genes: GBBCGM_18195

204. palmitoyl-lipoteichoic acid synthesis (n=24), linked, N-acetylglucosamine substituted (rxn10307_c0), EC 2.7.8.-
   24 UDP-N-acetylglucosamine + Palmitoyllipoteichoic acid (n=24), linked, unsubstituted <=> 24 UDP + Palmitoyllipoteichoic acid (n=24), linked, N-acetyl-D-glucosamine  (cytosol)
   Genes: GBBCGM_04725

205. 4-methyl-3-oxo-hexanoyl-ACP:NADP+ oxidoreductase (rxn05360_c0), EC 1.1.1.0
   NADPH + H+ + 4-methyl-3-oxo-hexanoyl-ACP <=> NADP + 4-methyl-3-hydroxy-hexanoyl-ACP  (cytosol)
   Genes: GBBCGM_03370

206. 4-methyl-3-hydroxy-hexanoyl-ACP hydro-lyase (rxn05361_c0), EC 4.2.1.0
   4-methyl-3-hydroxy-hexanoyl-ACP <=> H2O + 4-methyl-trans-hex-2-enoyl-ACP  (cytosol)
   Genes: GBBCGM_09725

207. 4-methyl-trans-hex-2-enoyl-ACP:NAD+ oxidoreductase (A-specific) (rxn05433_c0), EC 1.3.1.0
   NADH + H+ + 4-methyl-trans-hex-2-enoyl-ACP => NAD + 4-methyl-hexanoyl-ACP  (cytosol)
   Genes: GBBCGM_03835

208. protein-dithiol:NADP+ oxidoreductase (rxn06526_c0), EC 1.8.1.8
   NADP + Protein dithiol <=> NADPH + H+ + Protein disulfide  (cytosol)
   Genes: GBBCGM_01110 or GBBCGM_09750

209. Cystathionine L-homocysteine-lyase (deaminating) (rxn00950_c0), EC 4.4.1.8
   H2O + Cystathionine => NH3 + Pyruvate + Homocysteine  (cytosol)
   Genes: GBBCGM_07065

210. UTP:pyruvate 2-O-phosphotransferase (rxn00460_c0), EC 2.7.1.40
   Pyruvate + UTP => UDP + Phosphoenolpyruvate + H+  (cytosol)
   Genes: GBBCGM_09170

211. CTP:pyruvate 2-O-phosphotransferase (rxn00411_c0), EC 2.7.1.40
   Pyruvate + CTP => Phosphoenolpyruvate + H+ + CDP  (cytosol)
   Genes: GBBCGM_09170

212. 4-amino-2-methyl-5-phosphomethylpyrimidine synthetase (rxn08131_c0)
   H2O + NAD + AIR <=> NADH + 2 Formate + 4 H+ + 4-Amino-5-phosphomethyl-2-methylpyrimidine  (cytosol)
   Genes: GBBCGM_03165

213. isotetradecanoyl-Diacylglycerol kinase (rxn10255_c0), EC 2.7.1.107
   ATP + 1,2-Diisotetradecanoyl-sn-glycerol <=> ADP + 1,2-diisotetradecanoyl-sn-glycerol 3-phosphate  (cytosol)
   Genes: GBBCGM_07150 or GBBCGM_08030 or GBBCGM_18170

214. isotetradecanoyl-phosphatidate cytidylyltransferase (rxn10222_c0), EC 2.7.7.41
   CTP + 1,2-diisotetradecanoyl-sn-glycerol 3-phosphate => PPi + H+ + CDP-1,2-diisotetradecanoylglycerol  (cytosol)
   Genes: GBBCGM_02540

215. 10-methyl-3-oxo-dodecanoyl-ACP:NADP+ oxidoreductase (rxn05372_c0), EC 1.1.1.0
   NADPH + H+ + 10-methyl-3-oxo-dodecanoyl-ACP <=> NADP + 10-methyl-3-hydroxy-dodecanoyl-ACP  (cytosol)
   Genes: GBBCGM_03370

216. 10-methyl-3-hydroxy-dodecanoyl-ACP hydro-lyase (rxn05373_c0), EC 4.2.1.0
   10-methyl-3-hydroxy-dodecanoyl-ACP <=> H2O + 10-methyl-trans-dodec-2-enoyl-ACP  (cytosol)
   Genes: GBBCGM_09725

217. 10-methyl-trans-dodec-2-enoyl-ACP:NAD+ oxidoreductase (A-specific) (rxn05436_c0), EC 1.3.1.0
   NADH + H+ + 10-methyl-trans-dodec-2-enoyl-ACP => NAD + 10-methyl-dodecanoyl-ACP  (cytosol)
   Genes: GBBCGM_03835

218. 12-methyl-3-oxo-tridecanoyl-ACP:NADP+ oxidoreductase (rxn05426_c0), EC 1.1.1.0
   NADPH + H+ + 12-methyl-3-oxo-tridecanoyl-ACP <=> NADP + 12-methyl-3-hydroxy-tridecanoyl-ACP  (cytosol)
   Genes: GBBCGM_03370

219. polyphosphate kinase (rxn00104_c0), EC 2.7.4.1
   ATP + PPi + H+ <=> ADP + Triphosphate  (cytosol)
   Genes: GBBCGM_09055

220. adenylate kinase (Inorganic triphosphate) (rxn10052_c0)
   AMP + Triphosphate <=> ADP + PPi  (cytosol)
   Genes: GBBCGM_04445

221. [c0] (rxn42230_c0), EC 2.5.1.17
   2 ATP + Reduced-Flavoproteins + 2 Cbi(II) <=> 3 H+ + 2 Triphosphate + 2 Adenosyl cobinamide + Oxidized-Flavoproteins  (cytosol)
   Genes: GBBCGM_10500 or GBBCGM_10015 or GBBCGM_12565 or GBBCGM_12565

222. fatty-acid--CoA ligase (octadecenoate) (rxn09448_c0)
   ATP + CoA + octadecenoate => PPi + AMP + Octadecenoyl-CoA  (cytosol)
   Genes: GBBCGM_02650 or GBBCGM_04905 or GBBCGM_04990 or GBBCGM_06635 or GBBCGM_06640 or GBBCGM_14865

223. Nucleoside triphosphate pyrophosphorylase (dttp) (rxn09014_c0), EC 3.6.1.-
   H2O + TTP => PPi + 2 H+ + dTMP  (cytosol)
   Genes: GBBCGM_01195

224. diacylglycerol kinase (n-C14:0) (rxn08295_c0), EC 2.7.1.107
   ATP + 1,2-Diacyl-sn-glycerol ditetradecanoyl => ADP + 1,2-ditetradecanoyl-sn-glycerol 3-phosphate  (cytosol)
   Genes: GBBCGM_07150 or GBBCGM_08030 or GBBCGM_18170

225. CDP-diacylglycerol synthetase (n-C14:0) (rxn08307_c0), EC 2.7.7.41
   CTP + 1,2-ditetradecanoyl-sn-glycerol 3-phosphate => PPi + H+ + CDP-1,2-ditetradecanoylglycerol  (cytosol)
   Genes: GBBCGM_02540

226. 4-(phosphonooxy)threonine:NAD oxidoreductase (rxn11663_c0), EC 1.1.1.262
   NAD + 4-(Phosphonooxy)-threonine => NADH + CO2 + 3-Amino-2-oxopropyl phosphate  (cytosol)
   Genes: GBBCGM_01325

227. diacylglycerol kinase (n-C16:1) (rxn08298_c0), EC 2.7.1.107
   ATP + 1,2-Diacyl-sn-glycerol dihexadec-9-enoyl => ADP + 1,2-dihexadec-9-enoyl-sn-glycerol 3-phosphate  (cytosol)
   Genes: GBBCGM_07150 or GBBCGM_08030 or GBBCGM_18170

228. CDP-diacylglycerol synthetase (n-C16:1) (rxn08310_c0), EC 2.7.7.41
   CTP + 1,2-dihexadec-9-enoyl-sn-glycerol 3-phosphate => PPi + H+ + CDP-1,2-dihexadec-9-enoylglycerol  (cytosol)
   Genes: GBBCGM_02540

229. trans,trans,cis-geranylgeranyl-diphosphate:isopentenyl-diphosphategeranylgeranylcistransferase (rxn14061_c0), EC 2.5.1.-, 2.5.1.31
   Isopentenyldiphosphate + trans,trans,cis-Geranylgeranyl diphosphate => PPi + H+ + ditrans,dicis-Pentaprenyl diphosphate  (cytosol)
   Genes: GBBCGM_11040

230. ditrans,dicis-pentaprenyl-diphosphate:isopentenyl-diphosphatepentaprenylcistransferase (rxn14333_c0), EC 2.5.1.-, 2.5.1.31
   Isopentenyldiphosphate + ditrans,dicis-Pentaprenyl diphosphate => PPi + H+ + ditrans,tricis-Hexaprenyl diphosphate  (cytosol)
   Genes: GBBCGM_11040

231. ditrans,tricis-hexaprenyl-diphosphate:isopentenyl-diphosphatehexaprenylcistransferase (rxn14334_c0), EC 2.5.1.-, 2.5.1.31
   Isopentenyldiphosphate + ditrans,tricis-Hexaprenyl diphosphate => PPi + H+ + ditrans,tetracis-Heptaprenyl diphosphate  (cytosol)
   Genes: GBBCGM_11040

232. ditrans,tetracis-heptaprenyl-diphosphate:isopentenyl-diphosphateheptaprenylcistransferase (rxn14040_c0), EC 2.5.1.-, 2.5.1.31
   Isopentenyldiphosphate + ditrans,tetracis-Heptaprenyl diphosphate => PPi + H+ + ditrans,pentacis-Octaprenyl diphosphate  (cytosol)
   Genes: GBBCGM_11040

233. ditrans,pentacis-octaprenyl-diphosphate:isopentenyl-diphosphateoctaprenylcistransferase (rxn14011_c0), EC 2.5.1.-, 2.5.1.31
   Isopentenyldiphosphate + ditrans,pentacis-Octaprenyl diphosphate => PPi + H+ + ditrans,hexacis-Nonaprenyl diphosphate  (cytosol)
   Genes: GBBCGM_11040

234. ditrans,hexacis-nonaprenyl-diphosphate:isopentenyl-diphosphatenonaprenylcistransferase (rxn13957_c0), EC 2.5.1.-, 2.5.1.31
   Isopentenyldiphosphate + ditrans,hexacis-Nonaprenyl diphosphate => PPi + H+ + all trans Decaprenyl diphosphate  (cytosol)
   Genes: GBBCGM_11040

235. di-trans,poly-cis-decaprenyl-diphosphate:isopentenyl-diphosphate undecaprenylcistransferase (rxn05030_c0), EC 2.5.1.-, 2.5.1.31
   Isopentenyldiphosphate + all trans Decaprenyl diphosphate => PPi + H+ + Bactoprenyl diphosphate  (cytosol)
   Genes: GBBCGM_11040

236. rxn04132 (rxn04132_c0)
   H2O + 5-Hydroxyisourate => CO2 + H+ + (R)-Allantoin  (cytosol)

237. ATP aminohydrolase (rxn00064_c0), EC 3.5.4.18
   H2O + ATP + H+ => NH3 + ITP  (cytosol)

238. rxn04133 (rxn04133_c0)
   H2O + 5-Hydroxyisourate => CO2 + H+ + Allantoin  (cytosol)

239. RXN-13329 (rxn23589_c0)
   NH3 + Glyoxalate => H2O + Iminoglycine  (cytosol)

240. enterobactin Fe(III) binding (spontaneous) (rxn08502_e0)
   Enterobactin + fe3 <=> Fe-enterochlin  (extracellular)

241. 2C-methyl-D-erythritol 2,4 cyclodiphosphate dehydratase (rxn05293_c0)
   NADH + H+ + 2-C-methyl-D-erythritol2-4-cyclodiphosphate => H2O + NAD + 1-Hydroxy-2-methyl-2-butenyl 4-diphosphate  (cytosol)

242. NCAIR synthetase and NCAIR mutase (rxn05229_c0)
   ATP + H2CO3 + AIR => ADP + Phosphate + H+ + 5'-Phosphoribosyl-4-carboxy-5-aminoimidazole  (cytosol)

243. sulfoethylcysteine synthase (rxn10598_c0)
   NADH + H+ + 2-(sulfomethyl)thiazolidine-4-carboxylic acid => NAD + sulfoethylcysteine  (cytosol)

244. 7,8-didemethyl-8-hydroxy-5-deazariboflavin synthetase (rxn10499_c0)
   H2O + 2 NADP + p-hydroxyphenylpyruvate + 4--1-D-Ribitylamino-5-aminouracil => 7,8-didemethyl-8-hydroxy-5-deazariboflavin + 2 NADPH + NH3 + 2 H+ + Oxalate  (cytosol)

245. alpha-ketosubmerate:CoA ligase (rxn10436_c0)
   Glycerate + Pimeloyl-CoA => 2-oxooctanedioic acid + H2O + Acetyl-CoA  (cytosol)

246. Acetyl-CoA:carbon-dioxide ligase (ADP-forming) (rxn06673_c0), EC 6.4.1.2
   Acetyl-CoA + Carboxybiotin-carboxyl-carrier protein => Malonyl-CoA + Holo-[carboxylase]  (cytosol)
   Genes: (GBBCGM_09065 or GBBCGM_10570) and (GBBCGM_09065 or GBBCGM_10570)

247. biotin-carboxyl-carrier-protein:carbon-dioxide ligase (ADP-forming) (rxn06672_c0), EC 6.3.4.14
   ATP + H2CO3 + Holo-[carboxylase] => ADP + Phosphate + H+ + Carboxybiotin-carboxyl-carrier protein  (cytosol)
   Genes: GBBCGM_10575

248. Acetyl-CoA:maltose O-acetyltransferase (rxn01133_c0), EC 2.3.1.79
   Acetyl-CoA + Maltose => CoA + Acetyl-maltose  (cytosol)
   Genes: GBBCGM_13220

249. alpha-ketosubmerate decarboxylase (rxn10437_c0)
   H+ + 2-oxooctanedioic acid => CO2 + 7-oxoheptanoic acid  (cytosol)

250. 2-phospho-L-lactate synthase (rxn10420_c0)
   GTP + L-Lactate => GDP + H+ + 2-phospho-L-lactate  (cytosol)

251. LPPG synthetase (rxn10567_c0)
   2-phospho-L-lactate + GTP => lactyl-(2)-diphospho-(5')-guanosine + PPi  (cytosol)

252. Thiosulfate:ferricytochrome-c oxidoreductase (rxn00023_c0), EC 1.8.2.2
   2 H+ + 2 Cytochrome c2+ + Tetrathionate => 2 Cytochrome c3+ + 2 H2S2O3  (cytosol)